One subsystem of C1R06 (sirno/niche_expansion_data), a genome-scale metabolic model of an organism or community that the file does not name: 10 reactions and 2 genes.
The model file names no subsystems; reactions are grouped by the subsystem or pathway that their identifiers have in BiGG, VMH, KEGG or MetaCyc, so a group may be only a fragment of its pathway.

- 3 H+ + (S)-Methylmalonyl-CoA + 2 Nicotinamide adenine dinucleotide phosphate - reduced + Arachidic acid → CO2 + Coenzyme A + H2O + 2 Nicotinamide adenine dinucleotide phosphate + Methyl behenic acid in the cytosol. FASm220, encoded by SEED_fig_6666666_304724_peg_3822.
- 3 H+ + (S)-Methylmalonyl-CoA + 2 Nicotinamide adenine dinucleotide phosphate - reduced + Methyl behenic acid → CO2 + Coenzyme A + H2O + 2 Nicotinamide adenine dinucleotide phosphate + Dimethyl lignoceric acid in the cytosol. FASm240, encoded by SEED_fig_6666666_304724_peg_3822.
- 3 H+ + (S)-Methylmalonyl-CoA + 2 Nicotinamide adenine dinucleotide phosphate - reduced + Dimethyl lignoceric acid → CO2 + Coenzyme A + H2O + 2 Nicotinamide adenine dinucleotide phosphate + Tri-methyl hexacosanoate in the cytosol. FASm260, encoded by SEED_fig_6666666_304724_peg_3822.
- 3 H+ + (S)-Methylmalonyl-CoA + 2 Nicotinamide adenine dinucleotide phosphate - reduced + Tri-methyl hexacosanoate → CO2 + Coenzyme A + H2O + 2 Nicotinamide adenine dinucleotide phosphate + Tetra-methyl octacosanoate in the cytosol. FASm280, encoded by SEED_fig_6666666_304724_peg_3822.
- 2 H+ + 2 Tetra-methyl octacosanoate + Phthiocerol A → 2 H2O + Phthiocerol dimycocerosate A (Mtb) in the cytosol. PDIMAS, no gene assigned.
- 5 L Glutamyl L alanine → L-Alanine + 5-Oxoproline in the cytosol. GGLUCT2, no gene assigned.
- 14 H+ + 2 Malonyl-CoA + 2 (S)-Methylmalonyl-CoA + 10 Nicotinamide adenine dinucleotide phosphate - reduced + Eicosanoyl-ACP (n-C20:0) → 2 CO2 + 4 Coenzyme A + 5 H2O + 10 Nicotinamide adenine dinucleotide phosphate + Phthiocerol precursor bound ACP in the cytosol. PREPTHS, encoded by SEED_fig_6666666_304724_peg_454.
- H2O + Phthiocerol precursor bound ACP → Acyl carrier protein + H+ + Phthiocerol precursor in the cytosol. PREPHACPH, no gene assigned.
- H+ + Phthiocerol precursor → CO2 + Phthiodolone in the cytosol. PHTHDLS, no gene assigned.
- S-Adenosyl-L-methionine + Nicotinamide adenine dinucleotide phosphate - reduced + Phthiodolone → S-Adenosyl-L-homocysteine + Nicotinamide adenine dinucleotide phosphate + Phthiocerol A in the cytosol. PHTHS, no gene assigned.

Genes: SEED_fig_6666666_304724_peg_3822, SEED_fig_6666666_304724_peg_454

Subsystem: Membrane Metabolism